# Alanine, aspartate and glutamate metabolism - Burkholderia glumae LMG 2196 = ATCC 33617
KEGG pathway bgu00250
Organism: Burkholderia glumae LMG 2196 = ATCC 33617 (Prokaryotes > Bacteria > Betaproteobacteria > Burkholderia)
Derived from the reference map by orthology, which does not show that the pathway is active here.
Class: Metabolism > Amino acid metabolism

GABA (gamma-Aminobutyrate) shunt (module M00027, partly present)
1) L-Glutamate => 4-Aminobutanoate. Reaction R00261. No gene is listed for this step.
2) 4-Aminobutanoate <=> Succinate semialdehyde. 4-Aminobutanoate + 2-Oxoglutarate <=> Succinate semialdehyde + L-Glutamate (R01648, EC 2.6.1.19). Catalysed by 4-aminobutyrate aminotransferase: gabT (KS03_5582).
3) Succinate semialdehyde => Succinate. Succinate semialdehyde + NAD+ + H2O <=> Succinate + NADH + H+ (R00713, EC 1.2.1.16). Catalysed by succinate-semialdehyde dehydrogenase / glutarate-semialdehyde dehydrogenase: KS03_3561, KS03_3874, KS03_4891, KS03_4977, KS03_3294, gabD (KS03_5583). Alternatively: Succinate semialdehyde + NADP+ + H2O <=> Succinate + NADPH + H+ (R00714, EC 1.2.1.16, 1.2.1.79). Catalysed by succinate-semialdehyde dehydrogenase / glutarate-semialdehyde dehydrogenase: KS03_3561, KS03_3874, KS03_4891, KS03_4977, KS03_3294, gabD.

Further reactions
* L-Glutamate <=> Ammonia + 2-Oxoglutarate. L-Glutamate + NAD+ + H2O <=> 2-Oxoglutarate + Ammonia + NADH + H+ (R00243, EC 1.4.1.3). Catalysed by glutamate dehydrogenase (NAD(P)+): KS03_1488.
* L-Glutamate <=> Ammonia + 2-Oxoglutarate. L-Glutamate + NADP+ + H2O <=> 2-Oxoglutarate + Ammonia + NADPH + H+ (R00248, EC 1.4.1.13, 1.4.1.3). Catalysed by glutamate dehydrogenase (NAD(P)+): KS03_1488; glutamate synthase (NADPH) large chain: KS03_1257; glutamate synthase (NADPH) small chain: gltD (KS03_1258).
* L-Glutamine + 2-Oxoglutarate => L-Glutamate. 2 L-Glutamate + NADP+ <=> L-Glutamine + 2-Oxoglutarate + NADPH + H+ (R00114, EC 1.4.1.13). Catalysed by glutamate synthase (NADPH) large chain: KS03_1257; glutamate synthase (NADPH) small chain: gltD.
* L-Glutamate => L-Glutamine. ATP + L-Glutamate + Ammonia <=> ADP + Orthophosphate + L-Glutamine (R00253, EC 6.3.1.2). Catalysed by glutamine synthetase: glnA (KS03_3269), KS03_3281.
* L-Glutamine => Ammonia + L-Glutamate. L-Glutamine + H2O <=> L-Glutamate + Ammonia (R00256, EC 3.5.1.2, 6.3.5.5). Catalysed by glutaminase: glsA (KS03_4118); carbamoyl-phosphate synthase large subunit: carB (KS03_2072); carbamoyl-phosphate synthase small subunit: carA (KS03_2070).
* L-Glutamine => Carbamoyl phosphate. 2 ATP + L-Glutamine + HCO3- + H2O <=> 2 ADP + Orthophosphate + L-Glutamate + Carbamoyl phosphate (R00575, EC 6.3.5.5). Catalysed by carbamoyl-phosphate synthase large subunit: carB; carbamoyl-phosphate synthase small subunit: carA.
* L-Glutamine => D-Glucosamine 6-phosphate. L-Glutamine + D-Fructose 6-phosphate <=> L-Glutamate + D-Glucosamine 6-phosphate (R00768, EC 2.6.1.16). Catalysed by glutamine---fructose-6-phosphate transaminase (isomerizing): glmS (KS03_739), KS03_609.
* L-Glutamine => 5-Phosphoribosylamine. 5-Phosphoribosylamine + Diphosphate + L-Glutamate <=> L-Glutamine + 5-Phospho-alpha-D-ribose 1-diphosphate + H2O (R01072, EC 2.4.2.14). Catalysed by amidophosphoribosyltransferase: purF (KS03_5067).
* (S)-1-Pyrroline-5-carboxylate <=> L-Glutamate. (S)-1-Pyrroline-5-carboxylate + NAD+ + 2 H2O <=> L-Glutamate + NADH + H+ (R00707, EC 1.2.1.88). Catalysed by RHH-type transcriptional regulator, proline utilization regulon repressor / proline dehydrogenase / delta 1-pyrroline-5-carboxylate dehydrogenase: KS03_994.
* (S)-1-Pyrroline-5-carboxylate <=> L-Glutamate. (S)-1-Pyrroline-5-carboxylate + NADP+ + 2 H2O <=> L-Glutamate + NADPH + H+ (R00708, EC 1.2.1.88). Catalysed by RHH-type transcriptional regulator, proline utilization regulon repressor / proline dehydrogenase / delta 1-pyrroline-5-carboxylate dehydrogenase: KS03_994.
* L-Alanine <=> Pyruvate. L-Alanine + 2-Oxoglutarate <=> Pyruvate + L-Glutamate (R00258, EC 2.6.1.2). Catalysed by alanine-synthesizing transaminase: KS03_2382.
* L-Aspartate => Oxaloacetate. L-Aspartate + H2O + Oxygen <=> Oxaloacetate + Ammonia + Hydrogen peroxide (R00357, EC 1.4.3.16). Catalysed by L-aspartate oxidase: nadB (KS03_322).
* L-Aspartate => L-Alanine. L-Aspartate <=> L-Alanine + CO2 (R00397, EC 4.1.1.12). Catalysed by aspartate 4-decarboxylase: aspD (KS03_1969).
* L-Asparagine => L-Aspartate. L-Asparagine + H2O <=> L-Aspartate + Ammonia (R00485, EC 3.5.1.1). Catalysed by L-asparaginase: KS03_4115, KS03_2356.
* L-Aspartate <=> D-Aspartate (R00491, EC 5.1.1.13). Catalysed by aspartate racemase: KS03_3350, KS03_3258.
* L-Aspartate <=> L-Asparagine. ATP + L-Aspartate + L-Glutamine + H2O <=> AMP + Diphosphate + L-Asparagine + L-Glutamate (R00578, EC 6.3.5.4). Catalysed by asparagine synthase (glutamine-hydrolysing): KS03_5244.
* L-Aspartate => N6-(1,2-Dicarboxyethyl)-AMP. GTP + IMP + L-Aspartate <=> GDP + Orthophosphate + N6-(1,2-Dicarboxyethyl)-AMP (R01135, EC 6.3.4.4). Catalysed by adenylosuccinate synthase: purA (KS03_2429).
* N6-(1,2-Dicarboxyethyl)-AMP => Fumarate. N6-(1,2-Dicarboxyethyl)-AMP <=> Fumarate + AMP (R01083, EC 4.3.2.2). Catalysed by adenylosuccinate lyase: purB (KS03_1486).
* L-Aspartate => N-Carbamoyl-L-aspartate. Carbamoyl phosphate + L-Aspartate <=> Orthophosphate + N-Carbamoyl-L-aspartate (R01397, EC 2.1.3.2). Catalysed by aspartate carbamoyltransferase catalytic subunit: pyrB (KS03_1652), pyrB (KS03_4471).
* L-Aspartate => N-(L-Arginino)succinate. ATP + L-Citrulline + L-Aspartate <=> AMP + Diphosphate + N-(L-Arginino)succinate (R01954, EC 6.3.4.5). Catalysed by argininosuccinate synthase: argG (KS03_745).
* N-(L-Arginino)succinate => Fumarate. N-(L-Arginino)succinate <=> Fumarate + L-Arginine (R01086, EC 4.3.2.1). Catalysed by argininosuccinate lyase: argH (KS03_246).

Compounds on the reference map, across all species
Ammonia; Pyruvate; L-Glutamate; 2-Oxoglutarate; Oxaloacetate; L-Alanine; Succinate; L-Aspartate; L-Glutamine; Fumarate; L-Asparagine; Citrate; Carbamoyl phosphate; Succinate semialdehyde; 4-Aminobutanoate; D-Glucosamine 6-phosphate; D-Aspartate; N-Carbamoyl-L-aspartate; 2-Oxoglutaramate; N-Acetyl-L-aspartate; 2-Oxosuccinamate; 5-Phosphoribosylamine; N-(L-Arginino)succinate; N6-(1,2-Dicarboxyethyl)-AMP; (S)-1-Pyrroline-5-carboxylate; N-Acetylaspartylglutamate; beta-Citryl-L-glutamate; N-Acetylaspartylglutamylglutamate

Related pathways
* Glycolysis / Gluconeogenesis; Citrate cycle (TCA cycle); Arginine biosynthesis; Purine metabolism; Pyrimidine metabolism; Glycine, serine and threonine metabolism; Monobactam biosynthesis; Lysine biosynthesis; Arginine and proline metabolism; Histidine metabolism; beta-Alanine metabolism; Cyanoamino acid metabolism; D-Amino acid metabolism; Glutathione metabolism; Amino sugar and nucleotide sugar metabolism; Pyruvate metabolism; Glyoxylate and dicarboxylate metabolism; Butanoate metabolism; C5-Branched dibasic acid metabolism; Nicotinate and nicotinamide metabolism; Pantothenate and CoA biosynthesis; Porphyrin metabolism; Nitrogen metabolism
